Carnitine shuttle (mitochondrial) in Homo sapiens (part 2 of 2)
Subsystem of ecModel (SysBioChalmers/EnzymeConstrained_humanModels), a genome-scale metabolic model of Homo sapiens. It holds 425 reactions and 6 genes.

206. (reversible) (arm)
   CoA + docosahexaenoylcarnitine => pmet_HMR_2732_REV  (mitochondria)
   Genes: CRAT or CPT2

207. (reversible) (No1)
   7.215e-06 prot_P43155 [extracellular] + pmet_HMR_2732_REV [mitochondria] => (4Z,7Z,10Z,13Z,16Z,19Z)-docosahexaenoyl-CoA [mitochondria] + L-carnitine [mitochondria]
   Genes: CRAT

208. (arm)
   (11Z,14Z,17Z)-eicosatrienoyl-CoA + L-carnitine => pmet_HMR_2735  (mitochondria)
   Genes: CRAT or CPT2

209. (No1)
   7.215e-06 prot_P43155 [extracellular] + pmet_HMR_2735 [mitochondria] => (11Z,14Z,17Z)-eicosatrienoylcarnitine [mitochondria] + CoA [mitochondria]
   Genes: CRAT

210. (reversible) (arm)
   (11Z,14Z,17Z)-eicosatrienoylcarnitine + CoA => pmet_HMR_2735_REV  (mitochondria)
   Genes: CRAT or CPT2

211. (reversible) (No1)
   7.215e-06 prot_P43155 [extracellular] + pmet_HMR_2735_REV [mitochondria] => (11Z,14Z,17Z)-eicosatrienoyl-CoA [mitochondria] + L-carnitine [mitochondria]
   Genes: CRAT

212. (arm)
   13,16,19-docosatrienoyl-CoA + L-carnitine => pmet_HMR_2738  (mitochondria)
   Genes: CRAT or CPT2

213. (No1)
   7.215e-06 prot_P43155 [extracellular] + pmet_HMR_2738 [mitochondria] => 13,16,19-docosatrienoylcarnitine [mitochondria] + CoA [mitochondria]
   Genes: CRAT

214. (reversible) (arm)
   13,16,19-docosatrienoylcarnitine + CoA => pmet_HMR_2738_REV  (mitochondria)
   Genes: CRAT or CPT2

215. (reversible) (No1)
   7.215e-06 prot_P43155 [extracellular] + pmet_HMR_2738_REV [mitochondria] => 13,16,19-docosatrienoyl-CoA [mitochondria] + L-carnitine [mitochondria]
   Genes: CRAT

216. (arm)
   10,13,16,19-docosatetraenoyl-CoA + L-carnitine => pmet_HMR_2741  (mitochondria)
   Genes: CRAT or CPT2

217. (No1)
   7.215e-06 prot_P43155 [extracellular] + pmet_HMR_2741 [mitochondria] => 10,13,16,19-docosatetraenoylcarnitine [mitochondria] + CoA [mitochondria]
   Genes: CRAT

218. (reversible) (arm)
   10,13,16,19-docosatetraenoylcarnitine + CoA => pmet_HMR_2741_REV  (mitochondria)
   Genes: CRAT or CPT2

219. (reversible) (No1)
   7.215e-06 prot_P43155 [extracellular] + pmet_HMR_2741_REV [mitochondria] => 10,13,16,19-docosatetraenoyl-CoA [mitochondria] + L-carnitine [mitochondria]
   Genes: CRAT

220. (arm)
   (7Z,10Z,13Z,16Z)-docosatetraenoyl-CoA + L-carnitine => pmet_HMR_2761  (mitochondria)
   Genes: CRAT or CPT2

221. (No1)
   7.215e-06 prot_P43155 [extracellular] + pmet_HMR_2761 [mitochondria] => CoA [mitochondria] + ocosatetraenoylcarnitine [mitochondria]
   Genes: CRAT

222. (reversible) (arm)
   CoA + ocosatetraenoylcarnitine => pmet_HMR_2761_REV  (mitochondria)
   Genes: CRAT or CPT2

223. (reversible) (No1)
   7.215e-06 prot_P43155 [extracellular] + pmet_HMR_2761_REV [mitochondria] => (7Z,10Z,13Z,16Z)-docosatetraenoyl-CoA [mitochondria] + L-carnitine [mitochondria]
   Genes: CRAT

224. (arm)
   (4Z,7Z,10Z,13Z,16Z)-docosapentaenoyl-CoA + L-carnitine => pmet_HMR_2766  (mitochondria)
   Genes: CRAT or CPT2

225. (No1)
   7.215e-06 prot_P43155 [extracellular] + pmet_HMR_2766 [mitochondria] => (4Z,7Z,10Z,13Z,16Z)-docosapentaenoylcarnitine [mitochondria] + CoA [mitochondria]
   Genes: CRAT

226. (reversible) (arm)
   (4Z,7Z,10Z,13Z,16Z)-docosapentaenoylcarnitine + CoA => pmet_HMR_2766_REV  (mitochondria)
   Genes: CRAT or CPT2

227. (reversible) (No1)
   7.215e-06 prot_P43155 [extracellular] + pmet_HMR_2766_REV [mitochondria] => (4Z,7Z,10Z,13Z,16Z)-docosapentaenoyl-CoA [mitochondria] + L-carnitine [mitochondria]
   Genes: CRAT

228. (arm)
   (11Z,14Z)-eicosadienoyl-CoA + L-carnitine => pmet_HMR_2770  (mitochondria)
   Genes: CRAT or CPT2

229. (No1)
   7.215e-06 prot_P43155 [extracellular] + pmet_HMR_2770 [mitochondria] => CoA [mitochondria] + eicosadienoylcarnitine [mitochondria]
   Genes: CRAT

230. (reversible) (arm)
   CoA + eicosadienoylcarnitine => pmet_HMR_2770_REV  (mitochondria)
   Genes: CRAT or CPT2

231. (reversible) (No1)
   7.215e-06 prot_P43155 [extracellular] + pmet_HMR_2770_REV [mitochondria] => (11Z,14Z)-eicosadienoyl-CoA [mitochondria] + L-carnitine [mitochondria]
   Genes: CRAT

232. (arm)
   (13Z,16Z)-docosadienoyl-CoA + L-carnitine => pmet_HMR_2773  (mitochondria)
   Genes: CRAT or CPT2

233. (No1)
   7.215e-06 prot_P43155 [extracellular] + pmet_HMR_2773 [mitochondria] => (13Z,16Z)-docosadienoylcarnitine [mitochondria] + CoA [mitochondria] + H+ [mitochondria]
   Genes: CRAT

234. (reversible) (arm)
   (13Z,16Z)-docosadienoylcarnitine + CoA + H+ => pmet_HMR_2773_REV  (mitochondria)
   Genes: CRAT or CPT2

235. (reversible) (No1)
   7.215e-06 prot_P43155 [extracellular] + pmet_HMR_2773_REV [mitochondria] => (13Z,16Z)-docosadienoyl-CoA [mitochondria] + L-carnitine [mitochondria]
   Genes: CRAT

236. (arm)
   10,13,16-docosatrienoyl-CoA + L-carnitine => pmet_HMR_2776  (mitochondria)
   Genes: CRAT or CPT2

237. (No1)
   7.215e-06 prot_P43155 [extracellular] + pmet_HMR_2776 [mitochondria] => 10,13,16-docosatrienoylcarnitine [mitochondria] + CoA [mitochondria]
   Genes: CRAT

238. (reversible) (arm)
   10,13,16-docosatrienoylcarnitine + CoA => pmet_HMR_2776_REV  (mitochondria)
   Genes: CRAT or CPT2

239. (reversible) (No1)
   7.215e-06 prot_P43155 [extracellular] + pmet_HMR_2776_REV [mitochondria] => 10,13,16-docosatrienoyl-CoA [mitochondria] + L-carnitine [mitochondria]
   Genes: CRAT

240. (reversible) (arm)
   butyryl-CoA + L-carnitine => pmet_HMR_0161_REV  (mitochondria)
   Genes: CRAT or CPT2

241. (reversible) (No1)
   7.215e-06 prot_P43155 [extracellular] + pmet_HMR_0161_REV [mitochondria] => CoA [mitochondria] + O-butanoylcarnitine [mitochondria]
   Genes: CRAT

242. (arm)
   CoA + O-butanoylcarnitine => pmet_HMR_0161  (mitochondria)
   Genes: CRAT or CPT2

243. (No1)
   pmet_HMR_0161 [mitochondria] + 7.215e-06 prot_P43155 [extracellular] => butyryl-CoA [mitochondria] + L-carnitine [mitochondria]
   Genes: CRAT

244. (reversible) (No1)
   L-carnitine [mitochondria] + octanoyl-CoA [mitochondria] + 0.00075689 prot_Q9UKG9 [extracellular] => CoA [mitochondria] + L-octanoylcarnitine [mitochondria]
   Genes: CROT

245. (reversible)
   L-carnitine [cytosol] + L-octanoylcarnitine [mitochondria] => L-carnitine [mitochondria] + L-octanoylcarnitine [cytosol]
   Genes: SLC25A20

246. (reversible) (arm)
   acetyl-CoA + L-carnitine => pmet_HMR_2593_REV  (mitochondria)
   Genes: CRAT or CPT2

247. (reversible) (No1)
   7.215e-06 prot_P43155 [extracellular] + pmet_HMR_2593_REV [mitochondria] => CoA [mitochondria] + O-acetylcarnitine [mitochondria]
   Genes: CRAT

248. (arm)
   CoA + O-acetylcarnitine => pmet_HMR_2593  (mitochondria)
   Genes: CRAT or CPT2

249. (No1)
   7.215e-06 prot_P43155 [extracellular] + pmet_HMR_2593 [mitochondria] => acetyl-CoA [mitochondria] + L-carnitine [mitochondria]
   Genes: CRAT

250. (reversible) (arm)
   L-carnitine + propanoyl-CoA => pmet_HMR_2598_REV  (mitochondria)
   Genes: CRAT or CPT2

251. (reversible) (No1)
   7.215e-06 prot_P43155 [extracellular] + pmet_HMR_2598_REV [mitochondria] => CoA [mitochondria] + O-propanoylcarnitine [mitochondria]
   Genes: CRAT

252. (arm)
   CoA + O-propanoylcarnitine => pmet_HMR_2598  (mitochondria)
   Genes: CRAT or CPT2

253. (No1)
   7.215e-06 prot_P43155 [extracellular] + pmet_HMR_2598 [mitochondria] => L-carnitine [mitochondria] + propanoyl-CoA [mitochondria]
   Genes: CRAT

254. (reversible) (arm)
   L-carnitine + malonyl-CoA => pmet_HMR_2601_REV  (mitochondria)
   Genes: CRAT or CPT2

255. (reversible) (No1)
   7.215e-06 prot_P43155 [extracellular] + pmet_HMR_2601_REV [mitochondria] => CoA [mitochondria] + malonyl-carnitin [mitochondria]
   Genes: CRAT

256. (arm)
   CoA + malonyl-carnitin => pmet_HMR_2601  (mitochondria)
   Genes: CRAT or CPT2

257. (No1)
   7.215e-06 prot_P43155 [extracellular] + pmet_HMR_2601 [mitochondria] => L-carnitine [mitochondria] + malonyl-CoA [mitochondria]
   Genes: CRAT

258. (reversible) (arm)
   L-carnitine + tridecanoyl-CoA => pmet_HMR_2607_REV  (mitochondria)
   Genes: CRAT or CPT2

259. (reversible) (No1)
   7.215e-06 prot_P43155 [extracellular] + pmet_HMR_2607_REV [mitochondria] => CoA [mitochondria] + tridecanoylcarnitine [mitochondria]
   Genes: CRAT

260. (arm)
   CoA + tridecanoylcarnitine => pmet_HMR_2607  (mitochondria)
   Genes: CRAT or CPT2

261. (No1)
   7.215e-06 prot_P43155 [extracellular] + pmet_HMR_2607 [mitochondria] => L-carnitine [mitochondria] + tridecanoyl-CoA [mitochondria]
   Genes: CRAT

262. (reversible) (arm)
   L-carnitine + myristoyl-CoA => pmet_HMR_2610_REV  (mitochondria)
   Genes: CRAT or CPT2

263. (reversible) (No1)
   7.215e-06 prot_P43155 [extracellular] + pmet_HMR_2610_REV [mitochondria] => CoA [mitochondria] + tetradecanoylcarnitine [mitochondria]
   Genes: CRAT

264. (arm)
   CoA + tetradecanoylcarnitine => pmet_HMR_2610  (mitochondria)
   Genes: CRAT or CPT2

265. (No1)
   7.215e-06 prot_P43155 [extracellular] + pmet_HMR_2610 [mitochondria] => L-carnitine [mitochondria] + myristoyl-CoA [mitochondria]
   Genes: CRAT

266. (reversible) (arm)
   L-carnitine + pentadecanoyl-CoA => pmet_HMR_2625_REV  (mitochondria)
   Genes: CRAT or CPT2

267. (reversible) (No1)
   7.215e-06 prot_P43155 [extracellular] + pmet_HMR_2625_REV [mitochondria] => CoA [mitochondria] + pentadecanoylcarnitine [mitochondria]
   Genes: CRAT

268. (arm)
   CoA + pentadecanoylcarnitine => pmet_HMR_2625  (mitochondria)
   Genes: CRAT or CPT2

269. (No1)
   7.215e-06 prot_P43155 [extracellular] + pmet_HMR_2625 [mitochondria] => L-carnitine [mitochondria] + pentadecanoyl-CoA [mitochondria]
   Genes: CRAT

270. (reversible) (arm)
   L-carnitine + palmitoyl-CoA => pmet_HMR_2630_REV  (mitochondria)
   Genes: CRAT or CPT2

271. (reversible) (No1)
   7.215e-06 prot_P43155 [extracellular] + pmet_HMR_2630_REV [mitochondria] => CoA [mitochondria] + L-palmitoylcarnitine [mitochondria]
   Genes: CRAT

272. (arm)
   CoA + L-palmitoylcarnitine => pmet_HMR_2630  (mitochondria)
   Genes: CRAT or CPT2

273. (No1)
   7.215e-06 prot_P43155 [extracellular] + pmet_HMR_2630 [mitochondria] => L-carnitine [mitochondria] + palmitoyl-CoA [mitochondria]
   Genes: CRAT

274. (reversible) (arm)
   L-carnitine + palmitoleoyl-CoA => pmet_HMR_2640_REV  (mitochondria)
   Genes: CRAT or CPT2

275. (reversible) (No1)
   7.215e-06 prot_P43155 [extracellular] + pmet_HMR_2640_REV [mitochondria] => CoA [mitochondria] + palmitoleoyl-carnitine [mitochondria]
   Genes: CRAT

276. (arm)
   CoA + palmitoleoyl-carnitine => pmet_HMR_2640  (mitochondria)
   Genes: CRAT or CPT2

277. (No1)
   7.215e-06 prot_P43155 [extracellular] + pmet_HMR_2640 [mitochondria] => L-carnitine [mitochondria] + palmitoleoyl-CoA [mitochondria]
   Genes: CRAT

278. (reversible) (arm)
   L-carnitine + stearoyl-CoA => pmet_HMR_2656_REV  (mitochondria)
   Genes: CRAT or CPT2

279. (reversible) (No1)
   7.215e-06 prot_P43155 [extracellular] + pmet_HMR_2656_REV [mitochondria] => CoA [mitochondria] + stearoylcarnitine [mitochondria]
   Genes: CRAT

280. (arm)
   CoA + stearoylcarnitine => pmet_HMR_2656  (mitochondria)
   Genes: CRAT or CPT2

281. (No1)
   7.215e-06 prot_P43155 [extracellular] + pmet_HMR_2656 [mitochondria] => L-carnitine [mitochondria] + stearoyl-CoA [mitochondria]
   Genes: CRAT

282. (reversible) (arm)
   cis-vaccenoyl-CoA + L-carnitine => pmet_HMR_2662_REV  (mitochondria)
   Genes: CRAT or CPT2

283. (reversible) (No1)
   7.215e-06 prot_P43155 [extracellular] + pmet_HMR_2662_REV [mitochondria] => CoA [mitochondria] + octadecenoylcarnitine(7) [mitochondria]
   Genes: CRAT

284. (arm)
   CoA + octadecenoylcarnitine(7) => pmet_HMR_2662  (mitochondria)
   Genes: CRAT or CPT2

285. (No1)
   7.215e-06 prot_P43155 [extracellular] + pmet_HMR_2662 [mitochondria] => cis-vaccenoyl-CoA [mitochondria] + L-carnitine [mitochondria]
   Genes: CRAT

286. (reversible) (arm)
   L-carnitine + oleoyl-CoA => pmet_HMR_2665_REV  (mitochondria)
   Genes: CRAT or CPT2

287. (reversible) (No1)
   7.215e-06 prot_P43155 [extracellular] + pmet_HMR_2665_REV [mitochondria] => CoA [mitochondria] + L-oleoylcarnitine [mitochondria]
   Genes: CRAT

288. (arm)
   CoA + L-oleoylcarnitine => pmet_HMR_2665  (mitochondria)
   Genes: CRAT or CPT2

289. (No1)
   7.215e-06 prot_P43155 [extracellular] + pmet_HMR_2665 [mitochondria] => L-carnitine [mitochondria] + oleoyl-CoA [mitochondria]
   Genes: CRAT

290. (reversible) (arm)
   L-carnitine + nonadecanoyl-CoA => pmet_HMR_2677_REV  (mitochondria)
   Genes: CRAT or CPT2

291. (reversible) (No1)
   7.215e-06 prot_P43155 [extracellular] + pmet_HMR_2677_REV [mitochondria] => CoA [mitochondria] + nonadecanoylcarnitine [mitochondria]
   Genes: CRAT

292. (arm)
   CoA + nonadecanoylcarnitine => pmet_HMR_2677  (mitochondria)
   Genes: CRAT or CPT2

293. (No1)
   7.215e-06 prot_P43155 [extracellular] + pmet_HMR_2677 [mitochondria] => L-carnitine [mitochondria] + nonadecanoyl-CoA [mitochondria]
   Genes: CRAT

294. (reversible) (arm)
   eicosanoyl-CoA + L-carnitine => pmet_HMR_2680_REV  (mitochondria)
   Genes: CRAT or CPT2

295. (reversible) (No1)
   7.215e-06 prot_P43155 [extracellular] + pmet_HMR_2680_REV [mitochondria] => CoA [mitochondria] + eicosanoylcarnitine [mitochondria]
   Genes: CRAT

296. (arm)
   CoA + eicosanoylcarnitine => pmet_HMR_2680  (mitochondria)
   Genes: CRAT or CPT2

297. (No1)
   7.215e-06 prot_P43155 [extracellular] + pmet_HMR_2680 [mitochondria] => eicosanoyl-CoA [mitochondria] + L-carnitine [mitochondria]
   Genes: CRAT

298. (reversible) (arm)
   heneicosanoyl-CoA + L-carnitine => pmet_HMR_2701_REV  (mitochondria)
   Genes: CRAT or CPT2

299. (reversible) (No1)
   7.215e-06 prot_P43155 [extracellular] + pmet_HMR_2701_REV [mitochondria] => CoA [mitochondria] + heneicosanoylcarnitine [mitochondria]
   Genes: CRAT

300. (arm)
   CoA + heneicosanoylcarnitine => pmet_HMR_2701  (mitochondria)
   Genes: CRAT or CPT2

301. (No1)
   7.215e-06 prot_P43155 [extracellular] + pmet_HMR_2701 [mitochondria] => heneicosanoyl-CoA [mitochondria] + L-carnitine [mitochondria]
   Genes: CRAT

302. (reversible) (arm)
   docosanoyl-CoA + L-carnitine => pmet_HMR_2704_REV  (mitochondria)
   Genes: CRAT or CPT2

303. (reversible) (No1)
   7.215e-06 prot_P43155 [extracellular] + pmet_HMR_2704_REV [mitochondria] => CoA [mitochondria] + docosanoylcarnitine [mitochondria]
   Genes: CRAT

304. (arm)
   CoA + docosanoylcarnitine => pmet_HMR_2704  (mitochondria)
   Genes: CRAT or CPT2

305. (No1)
   7.215e-06 prot_P43155 [extracellular] + pmet_HMR_2704 [mitochondria] => docosanoyl-CoA [mitochondria] + L-carnitine [mitochondria]
   Genes: CRAT

306. (reversible) (arm)
   L-carnitine + linolenoyl-CoA => pmet_HMR_2713_REV  (mitochondria)
   Genes: CRAT or CPT2

307. (reversible) (No1)
   7.215e-06 prot_P43155 [extracellular] + pmet_HMR_2713_REV [mitochondria] => CoA [mitochondria] + octadecatrienoylcarnitine [mitochondria]
   Genes: CRAT

308. (arm)
   CoA + octadecatrienoylcarnitine => pmet_HMR_2713  (mitochondria)
   Genes: CRAT or CPT2

309. (No1)
   7.215e-06 prot_P43155 [extracellular] + pmet_HMR_2713 [mitochondria] => L-carnitine [mitochondria] + linolenoyl-CoA [mitochondria]
   Genes: CRAT

310. (reversible) (arm)
   gamma-linolenoyl-CoA + L-carnitine => pmet_HMR_2750_REV  (mitochondria)
   Genes: CRAT or CPT2

311. (reversible) (No1)
   7.215e-06 prot_P43155 [extracellular] + pmet_HMR_2750_REV [mitochondria] => CoA [mitochondria] + gamma-linolenoylcarnitine [mitochondria]
   Genes: CRAT

312. (arm)
   CoA + gamma-linolenoylcarnitine => pmet_HMR_2750  (mitochondria)
   Genes: CRAT or CPT2

313. (No1)
   7.215e-06 prot_P43155 [extracellular] + pmet_HMR_2750 [mitochondria] => gamma-linolenoyl-CoA [mitochondria] + L-carnitine [mitochondria]
   Genes: CRAT

314. (reversible) (arm)
   dihomo-gamma-linolenoyl-CoA + L-carnitine => pmet_HMR_2754_REV  (mitochondria)
   Genes: CRAT or CPT2

315. (reversible) (No1)
   7.215e-06 prot_P43155 [extracellular] + pmet_HMR_2754_REV [mitochondria] => CoA [mitochondria] + eicosatrienoylcarnitine [mitochondria]
   Genes: CRAT

316. (arm)
   CoA + eicosatrienoylcarnitine => pmet_HMR_2754  (mitochondria)
   Genes: CRAT or CPT2

317. (No1)
   7.215e-06 prot_P43155 [extracellular] + pmet_HMR_2754 [mitochondria] => dihomo-gamma-linolenoyl-CoA [mitochondria] + L-carnitine [mitochondria]
   Genes: CRAT

318. (reversible) (arm)
   arachidonyl-CoA + L-carnitine => pmet_HMR_2758_REV  (mitochondria)
   Genes: CRAT or CPT2

319. (reversible) (No1)
   7.215e-06 prot_P43155 [extracellular] + pmet_HMR_2758_REV [mitochondria] => arachidonyl-carnitine [mitochondria] + CoA [mitochondria]
   Genes: CRAT

320. (arm)
   arachidonyl-carnitine + CoA => pmet_HMR_2758  (mitochondria)
   Genes: CRAT or CPT2

321. (No1)
   7.215e-06 prot_P43155 [extracellular] + pmet_HMR_2758 [mitochondria] => arachidonyl-CoA [mitochondria] + L-carnitine [mitochondria]
   Genes: CRAT

322. (No2)
   0.0057438 prot_P23786 [extracellular] + pmet_HMR_2758 [mitochondria] => arachidonyl-CoA [mitochondria] + L-carnitine [mitochondria]
   Genes: CPT2

323. (reversible) (No2)
   0.0057438 prot_P23786 [extracellular] + pmet_HMR_2758_REV [mitochondria] => arachidonyl-carnitine [mitochondria] + CoA [mitochondria]
   Genes: CPT2

324. (No2)
   0.0057438 prot_P23786 [extracellular] + pmet_HMR_2754 [mitochondria] => dihomo-gamma-linolenoyl-CoA [mitochondria] + L-carnitine [mitochondria]
   Genes: CPT2

325. (reversible) (No2)
   0.0057438 prot_P23786 [extracellular] + pmet_HMR_2754_REV [mitochondria] => CoA [mitochondria] + eicosatrienoylcarnitine [mitochondria]
   Genes: CPT2

326. (No2)
   0.0057438 prot_P23786 [extracellular] + pmet_HMR_2750 [mitochondria] => gamma-linolenoyl-CoA [mitochondria] + L-carnitine [mitochondria]
   Genes: CPT2

327. (reversible) (No2)
   0.0057438 prot_P23786 [extracellular] + pmet_HMR_2750_REV [mitochondria] => CoA [mitochondria] + gamma-linolenoylcarnitine [mitochondria]
   Genes: CPT2

328. (No2)
   0.0057438 prot_P23786 [extracellular] + pmet_HMR_2713 [mitochondria] => L-carnitine [mitochondria] + linolenoyl-CoA [mitochondria]
   Genes: CPT2

329. (reversible) (No2)
   0.0057438 prot_P23786 [extracellular] + pmet_HMR_2713_REV [mitochondria] => CoA [mitochondria] + octadecatrienoylcarnitine [mitochondria]
   Genes: CPT2

330. (No2)
   0.0057438 prot_P23786 [extracellular] + pmet_HMR_2704 [mitochondria] => docosanoyl-CoA [mitochondria] + L-carnitine [mitochondria]
   Genes: CPT2

331. (reversible) (No2)
   0.0057438 prot_P23786 [extracellular] + pmet_HMR_2704_REV [mitochondria] => CoA [mitochondria] + docosanoylcarnitine [mitochondria]
   Genes: CPT2

332. (No2)
   0.0057438 prot_P23786 [extracellular] + pmet_HMR_2701 [mitochondria] => heneicosanoyl-CoA [mitochondria] + L-carnitine [mitochondria]
   Genes: CPT2

333. (reversible) (No2)
   0.0057438 prot_P23786 [extracellular] + pmet_HMR_2701_REV [mitochondria] => CoA [mitochondria] + heneicosanoylcarnitine [mitochondria]
   Genes: CPT2

334. (No2)
   0.0057438 prot_P23786 [extracellular] + pmet_HMR_2680 [mitochondria] => eicosanoyl-CoA [mitochondria] + L-carnitine [mitochondria]
   Genes: CPT2

335. (reversible) (No2)
   0.0057438 prot_P23786 [extracellular] + pmet_HMR_2680_REV [mitochondria] => CoA [mitochondria] + eicosanoylcarnitine [mitochondria]
   Genes: CPT2

336. (No2)
   0.0057438 prot_P23786 [extracellular] + pmet_HMR_2677 [mitochondria] => L-carnitine [mitochondria] + nonadecanoyl-CoA [mitochondria]
   Genes: CPT2

337. (reversible) (No2)
   0.0057438 prot_P23786 [extracellular] + pmet_HMR_2677_REV [mitochondria] => CoA [mitochondria] + nonadecanoylcarnitine [mitochondria]
   Genes: CPT2

338. (No2)
   0.0057438 prot_P23786 [extracellular] + pmet_HMR_2665 [mitochondria] => L-carnitine [mitochondria] + oleoyl-CoA [mitochondria]
   Genes: CPT2

339. (reversible) (No2)
   0.0057438 prot_P23786 [extracellular] + pmet_HMR_2665_REV [mitochondria] => CoA [mitochondria] + L-oleoylcarnitine [mitochondria]
   Genes: CPT2

340. (No2)
   0.0057438 prot_P23786 [extracellular] + pmet_HMR_2662 [mitochondria] => cis-vaccenoyl-CoA [mitochondria] + L-carnitine [mitochondria]
   Genes: CPT2

341. (reversible) (No2)
   0.0057438 prot_P23786 [extracellular] + pmet_HMR_2662_REV [mitochondria] => CoA [mitochondria] + octadecenoylcarnitine(7) [mitochondria]
   Genes: CPT2

342. (No2)
   0.0057438 prot_P23786 [extracellular] + pmet_HMR_2656 [mitochondria] => L-carnitine [mitochondria] + stearoyl-CoA [mitochondria]
   Genes: CPT2

343. (reversible) (No2)
   0.0057438 prot_P23786 [extracellular] + pmet_HMR_2656_REV [mitochondria] => CoA [mitochondria] + stearoylcarnitine [mitochondria]
   Genes: CPT2

344. (No2)
   0.0057438 prot_P23786 [extracellular] + pmet_HMR_2640 [mitochondria] => L-carnitine [mitochondria] + palmitoleoyl-CoA [mitochondria]
   Genes: CPT2

345. (reversible) (No2)
   0.0057438 prot_P23786 [extracellular] + pmet_HMR_2640_REV [mitochondria] => CoA [mitochondria] + palmitoleoyl-carnitine [mitochondria]
   Genes: CPT2

346. (No2)
   0.0057438 prot_P23786 [extracellular] + pmet_HMR_2630 [mitochondria] => L-carnitine [mitochondria] + palmitoyl-CoA [mitochondria]
   Genes: CPT2

347. (reversible) (No2)
   0.0057438 prot_P23786 [extracellular] + pmet_HMR_2630_REV [mitochondria] => CoA [mitochondria] + L-palmitoylcarnitine [mitochondria]
   Genes: CPT2

348. (No2)
   0.0057438 prot_P23786 [extracellular] + pmet_HMR_2625 [mitochondria] => L-carnitine [mitochondria] + pentadecanoyl-CoA [mitochondria]
   Genes: CPT2

349. (reversible) (No2)
   0.0057438 prot_P23786 [extracellular] + pmet_HMR_2625_REV [mitochondria] => CoA [mitochondria] + pentadecanoylcarnitine [mitochondria]
   Genes: CPT2

350. (No2)
   0.0057438 prot_P23786 [extracellular] + pmet_HMR_2610 [mitochondria] => L-carnitine [mitochondria] + myristoyl-CoA [mitochondria]
   Genes: CPT2

351. (reversible) (No2)
   0.0057438 prot_P23786 [extracellular] + pmet_HMR_2610_REV [mitochondria] => CoA [mitochondria] + tetradecanoylcarnitine [mitochondria]
   Genes: CPT2

352. (No2)
   0.0057438 prot_P23786 [extracellular] + pmet_HMR_2607 [mitochondria] => L-carnitine [mitochondria] + tridecanoyl-CoA [mitochondria]
   Genes: CPT2

353. (reversible) (No2)
   0.0057438 prot_P23786 [extracellular] + pmet_HMR_2607_REV [mitochondria] => CoA [mitochondria] + tridecanoylcarnitine [mitochondria]
   Genes: CPT2

354. (No2)
   0.0057438 prot_P23786 [extracellular] + pmet_HMR_2601 [mitochondria] => L-carnitine [mitochondria] + malonyl-CoA [mitochondria]
   Genes: CPT2

355. (reversible) (No2)
   0.0057438 prot_P23786 [extracellular] + pmet_HMR_2601_REV [mitochondria] => CoA [mitochondria] + malonyl-carnitin [mitochondria]
   Genes: CPT2

356. (No2)
   0.0057438 prot_P23786 [extracellular] + pmet_HMR_2598 [mitochondria] => L-carnitine [mitochondria] + propanoyl-CoA [mitochondria]
   Genes: CPT2

357. (reversible) (No2)
   0.0057438 prot_P23786 [extracellular] + pmet_HMR_2598_REV [mitochondria] => CoA [mitochondria] + O-propanoylcarnitine [mitochondria]
   Genes: CPT2

358. (No2)
   0.0057438 prot_P23786 [extracellular] + pmet_HMR_2593 [mitochondria] => acetyl-CoA [mitochondria] + L-carnitine [mitochondria]
   Genes: CPT2

359. (reversible) (No2)
   0.0057438 prot_P23786 [extracellular] + pmet_HMR_2593_REV [mitochondria] => CoA [mitochondria] + O-acetylcarnitine [mitochondria]
   Genes: CPT2

360. (No1)
   CoA [mitochondria] + L-octanoylcarnitine [mitochondria] + 0.00075689 prot_Q9UKG9 [extracellular] => L-carnitine [mitochondria] + octanoyl-CoA [mitochondria]
   Genes: CROT

361. (No2)
   pmet_HMR_0161 [mitochondria] + 0.0057438 prot_P23786 [extracellular] => butyryl-CoA [mitochondria] + L-carnitine [mitochondria]
   Genes: CPT2

362. (reversible) (No2)
   0.0057438 prot_P23786 [extracellular] + pmet_HMR_0161_REV [mitochondria] => CoA [mitochondria] + O-butanoylcarnitine [mitochondria]
   Genes: CPT2

363. (reversible) (No2)
   0.0057438 prot_P23786 [extracellular] + pmet_HMR_2776_REV [mitochondria] => 10,13,16-docosatrienoyl-CoA [mitochondria] + L-carnitine [mitochondria]
   Genes: CPT2

364. (No2)
   0.0057438 prot_P23786 [extracellular] + pmet_HMR_2776 [mitochondria] => 10,13,16-docosatrienoylcarnitine [mitochondria] + CoA [mitochondria]
   Genes: CPT2

365. (reversible) (No2)
   0.0057438 prot_P23786 [extracellular] + pmet_HMR_2773_REV [mitochondria] => (13Z,16Z)-docosadienoyl-CoA [mitochondria] + L-carnitine [mitochondria]
   Genes: CPT2

366. (No2)
   0.0057438 prot_P23786 [extracellular] + pmet_HMR_2773 [mitochondria] => (13Z,16Z)-docosadienoylcarnitine [mitochondria] + CoA [mitochondria] + H+ [mitochondria]
   Genes: CPT2

367. (reversible) (No2)
   0.0057438 prot_P23786 [extracellular] + pmet_HMR_2770_REV [mitochondria] => (11Z,14Z)-eicosadienoyl-CoA [mitochondria] + L-carnitine [mitochondria]
   Genes: CPT2

368. (No2)
   0.0057438 prot_P23786 [extracellular] + pmet_HMR_2770 [mitochondria] => CoA [mitochondria] + eicosadienoylcarnitine [mitochondria]
   Genes: CPT2

369. (reversible) (No2)
   0.0057438 prot_P23786 [extracellular] + pmet_HMR_2766_REV [mitochondria] => (4Z,7Z,10Z,13Z,16Z)-docosapentaenoyl-CoA [mitochondria] + L-carnitine [mitochondria]
   Genes: CPT2

370. (No2)
   0.0057438 prot_P23786 [extracellular] + pmet_HMR_2766 [mitochondria] => (4Z,7Z,10Z,13Z,16Z)-docosapentaenoylcarnitine [mitochondria] + CoA [mitochondria]
   Genes: CPT2

371. (reversible) (No2)
   0.0057438 prot_P23786 [extracellular] + pmet_HMR_2761_REV [mitochondria] => (7Z,10Z,13Z,16Z)-docosatetraenoyl-CoA [mitochondria] + L-carnitine [mitochondria]
   Genes: CPT2

372. (No2)
   0.0057438 prot_P23786 [extracellular] + pmet_HMR_2761 [mitochondria] => CoA [mitochondria] + ocosatetraenoylcarnitine [mitochondria]
   Genes: CPT2

373. (reversible) (No2)
   0.0057438 prot_P23786 [extracellular] + pmet_HMR_2741_REV [mitochondria] => 10,13,16,19-docosatetraenoyl-CoA [mitochondria] + L-carnitine [mitochondria]
   Genes: CPT2

374. (No2)
   0.0057438 prot_P23786 [extracellular] + pmet_HMR_2741 [mitochondria] => 10,13,16,19-docosatetraenoylcarnitine [mitochondria] + CoA [mitochondria]
   Genes: CPT2

375. (reversible) (No2)
   0.0057438 prot_P23786 [extracellular] + pmet_HMR_2738_REV [mitochondria] => 13,16,19-docosatrienoyl-CoA [mitochondria] + L-carnitine [mitochondria]
   Genes: CPT2

376. (No2)
   0.0057438 prot_P23786 [extracellular] + pmet_HMR_2738 [mitochondria] => 13,16,19-docosatrienoylcarnitine [mitochondria] + CoA [mitochondria]
   Genes: CPT2

377. (reversible) (No2)
   0.0057438 prot_P23786 [extracellular] + pmet_HMR_2735_REV [mitochondria] => (11Z,14Z,17Z)-eicosatrienoyl-CoA [mitochondria] + L-carnitine [mitochondria]
   Genes: CPT2

378. (No2)
   0.0057438 prot_P23786 [extracellular] + pmet_HMR_2735 [mitochondria] => (11Z,14Z,17Z)-eicosatrienoylcarnitine [mitochondria] + CoA [mitochondria]
   Genes: CPT2

379. (reversible) (No2)
   0.0057438 prot_P23786 [extracellular] + pmet_HMR_2732_REV [mitochondria] => (4Z,7Z,10Z,13Z,16Z,19Z)-docosahexaenoyl-CoA [mitochondria] + L-carnitine [mitochondria]
   Genes: CPT2

380. (No2)
   0.0057438 prot_P23786 [extracellular] + pmet_HMR_2732 [mitochondria] => CoA [mitochondria] + docosahexaenoylcarnitine [mitochondria]
   Genes: CPT2

381. (reversible) (No2)
   0.0057438 prot_P23786 [extracellular] + pmet_HMR_2729_REV [mitochondria] => (7Z,10Z,13Z,16Z,19Z)-docosapentaenoyl-CoA [mitochondria] + L-carnitine [mitochondria]
   Genes: CPT2

382. (No2)
   0.0057438 prot_P23786 [extracellular] + pmet_HMR_2729 [mitochondria] => (7Z,10Z,13Z,16Z,19Z)-docosapentaenoylcarnitine [mitochondria] + CoA [mitochondria]
   Genes: CPT2

383. (reversible) (No2)
   0.0057438 prot_P23786 [extracellular] + pmet_HMR_2724_REV [mitochondria] => (5Z,8Z,11Z,14Z,17Z)-eicosapentaenoyl-CoA [mitochondria] + L-carnitine [mitochondria]
   Genes: CPT2

384. (No2)
   0.0057438 prot_P23786 [extracellular] + pmet_HMR_2724 [mitochondria] => (5Z,8Z,11Z,14Z,17Z)-eicosapentaenoylcarnitine [mitochondria] + CoA [mitochondria]
   Genes: CPT2

385. (reversible) (No2)
   0.0057438 prot_P23786 [extracellular] + pmet_HMR_2719_REV [mitochondria] => (8Z,11Z,14Z,17Z)-eicosatetraenoyl-CoA [mitochondria] + L-carnitine [mitochondria]
   Genes: CPT2

386. (No2)
   0.0057438 prot_P23786 [extracellular] + pmet_HMR_2719 [mitochondria] => (8Z,11Z,14Z,17Z)-eicosatetraenoylcarnitine [mitochondria] + CoA [mitochondria]
   Genes: CPT2

387. (reversible) (No2)
   0.0057438 prot_P23786 [extracellular] + pmet_HMR_2716_REV [mitochondria] => (6Z,9Z,12Z,15Z)-octadecatetraenoyl-CoA [mitochondria] + L-carnitine [mitochondria]
   Genes: CPT2

388. (No2)
   0.0057438 prot_P23786 [extracellular] + pmet_HMR_2716 [mitochondria] => (6Z,9Z,12Z,15Z)-octadecatetraenoylcarnitine [mitochondria] + CoA [mitochondria]
   Genes: CPT2

389. (reversible) (No2)
   0.0057438 prot_P23786 [extracellular] + pmet_HMR_2710_REV [mitochondria] => (11Z)-docosenoyl-CoA [mitochondria] + L-carnitine [mitochondria]
   Genes: CPT2

390. (No2)
   0.0057438 prot_P23786 [extracellular] + pmet_HMR_2710 [mitochondria] => CoA [mitochondria] + docosenoylcarnitine(11) [mitochondria]
   Genes: CPT2

391. (reversible) (No2)
   0.0057438 prot_P23786 [extracellular] + pmet_HMR_2707_REV [mitochondria] => (13Z)-docosenoyl-CoA [mitochondria] + L-carnitine [mitochondria]
   Genes: CPT2

392. (No2)
   0.0057438 prot_P23786 [extracellular] + pmet_HMR_2707 [mitochondria] => CoA [mitochondria] + docosenoylcarnitine [mitochondria]
   Genes: CPT2

393. (reversible) (No2)
   0.0057438 prot_P23786 [extracellular] + pmet_HMR_2697_REV [mitochondria] => (5Z,8Z,11Z)-eicosatrienoyl-CoA [mitochondria] + L-carnitine [mitochondria]
   Genes: CPT2

394. (No2)
   0.0057438 prot_P23786 [extracellular] + pmet_HMR_2697 [mitochondria] => (5Z,8Z,11Z)-eicosatrienoylcarnitine [mitochondria] + CoA [mitochondria]
   Genes: CPT2

395. (reversible) (No2)
   0.0057438 prot_P23786 [extracellular] + pmet_HMR_2692_REV [mitochondria] => (8Z,11Z)-eicosadienoyl-CoA [mitochondria] + L-carnitine [mitochondria]
   Genes: CPT2

396. (No2)
   0.0057438 prot_P23786 [extracellular] + pmet_HMR_2692 [mitochondria] => (8Z,11Z)-eicosadienoylcarnitine [mitochondria] + CoA [mitochondria]
   Genes: CPT2

397. (reversible) (No2)
   0.0057438 prot_P23786 [extracellular] + pmet_HMR_2689_REV [mitochondria] => 9-eicosenoyl-CoA [mitochondria] + L-carnitine [mitochondria]
   Genes: CPT2

398. (No2)
   0.0057438 prot_P23786 [extracellular] + pmet_HMR_2689 [mitochondria] => CoA [mitochondria] + eicosenoylcarnitine(11) [mitochondria]
   Genes: CPT2

399. (reversible) (No2)
   0.0057438 prot_P23786 [extracellular] + pmet_HMR_2686_REV [mitochondria] => (11Z)-eicosenoyl-CoA [mitochondria] + L-carnitine [mitochondria]
   Genes: CPT2

400. (No2)
   0.0057438 prot_P23786 [extracellular] + pmet_HMR_2686 [mitochondria] => CoA [mitochondria] + eicosenoylcarnitine(9) [mitochondria]
   Genes: CPT2

401. (reversible) (No2)
   0.0057438 prot_P23786 [extracellular] + pmet_HMR_2683_REV [mitochondria] => (13Z)-eicosenoyl-CoA [mitochondria] + L-carnitine [mitochondria]
   Genes: CPT2

402. (No2)
   0.0057438 prot_P23786 [extracellular] + pmet_HMR_2683 [mitochondria] => CoA [mitochondria] + eicosenoylcarnitine(7) [mitochondria]
   Genes: CPT2

403. (reversible) (No2)
   0.0057438 prot_P23786 [extracellular] + pmet_HMR_2674_REV [mitochondria] => (6Z,9Z)-octadecadienoyl-CoA [mitochondria] + L-carnitine [mitochondria]
   Genes: CPT2

404. (No2)
   0.0057438 prot_P23786 [extracellular] + pmet_HMR_2674 [mitochondria] => (6Z,9Z)-octadecadienoylcarnitine [mitochondria] + CoA [mitochondria]
   Genes: CPT2

405. (reversible) (No2)
   0.0057438 prot_P23786 [extracellular] + pmet_HMR_2671_REV [mitochondria] => (7Z)-octadecenoyl-CoA [mitochondria] + L-carnitine [mitochondria]
   Genes: CPT2

406. (No2)
   0.0057438 prot_P23786 [extracellular] + pmet_HMR_2671 [mitochondria] => CoA [mitochondria] + octadecenoylcarnitine(11) [mitochondria]
   Genes: CPT2

407. (reversible) (No2)
   0.0057438 prot_P23786 [extracellular] + pmet_HMR_2668_REV [mitochondria] => (9E)-octadecenoyl-CoA [mitochondria] + L-carnitine [mitochondria]
   Genes: CPT2

408. (No2)
   0.0057438 prot_P23786 [extracellular] + pmet_HMR_2668 [mitochondria] => (9E)-octadecenoylcarnitine [mitochondria] + CoA [mitochondria]
   Genes: CPT2

409. (reversible) (No2)
   0.0057438 prot_P23786 [extracellular] + pmet_HMR_2659_REV [mitochondria] => (13Z)-octadecenoyl-CoA [mitochondria] + L-carnitine [mitochondria]
   Genes: CPT2

410. (No2)
   0.0057438 prot_P23786 [extracellular] + pmet_HMR_2659 [mitochondria] => CoA [mitochondria] + octadecenoylcarnitine(5) [mitochondria]
   Genes: CPT2

411. (reversible) (No2)
   0.0057438 prot_P23786 [extracellular] + pmet_HMR_2653_REV [mitochondria] => 9-heptadecenoyl-CoA [mitochondria] + L-carnitine [mitochondria]
   Genes: CPT2

412. (No2)
   0.0057438 prot_P23786 [extracellular] + pmet_HMR_2653 [mitochondria] => CoA [mitochondria] + heptadecenoylcarnitine(8) [mitochondria]
   Genes: CPT2

413. (reversible) (No2)
   0.0057438 prot_P23786 [extracellular] + pmet_HMR_2622_REV [mitochondria] => 5-tetradecenoyl-CoA [mitochondria] + L-carnitine [mitochondria]
   Genes: CPT2

414. (No2)
   0.0057438 prot_P23786 [extracellular] + pmet_HMR_2622 [mitochondria] => CoA [mitochondria] + tetradecenoylcarnitine(9) [mitochondria]
   Genes: CPT2

415. (reversible) (No2)
   0.0057438 prot_P23786 [extracellular] + pmet_HMR_2618_REV [mitochondria] => (7Z)-tetradecenoyl-CoA [mitochondria] + L-carnitine [mitochondria]
   Genes: CPT2

416. (No2)
   0.0057438 prot_P23786 [extracellular] + pmet_HMR_2618 [mitochondria] => CoA [mitochondria] + tetradecenoylcarnitine(7) [mitochondria]
   Genes: CPT2

417. (reversible) (No2)
   0.0057438 prot_P23786 [extracellular] + pmet_HMR_2613_REV [mitochondria] => (9E)-tetradecenoyl-CoA [mitochondria] + L-carnitine [mitochondria]
   Genes: CPT2

418. (No2)
   0.0057438 prot_P23786 [extracellular] + pmet_HMR_2613 [mitochondria] => CoA [mitochondria] + tetradecenoylcarnitine(5) [mitochondria]
   Genes: CPT2

419. (arm)
   CoA + linoleic-carnitine => pmet_HMR_2745  (mitochondria)
   Genes: CRAT or CPT2

420. (No1)
   7.215e-06 prot_P43155 [extracellular] + pmet_HMR_2745 [mitochondria] => L-carnitine [mitochondria] + linoleoyl-CoA [mitochondria]
   Genes: CRAT

421. (No2)
   0.0057438 prot_P23786 [extracellular] + pmet_HMR_2745 [mitochondria] => L-carnitine [mitochondria] + linoleoyl-CoA [mitochondria]
   Genes: CPT2

422. (reversible) (No2)
   0.0057438 prot_P23786 [extracellular] + pmet_HMR_2650_REV [mitochondria] => (10Z)-heptadecenoyl-CoA [mitochondria] + L-carnitine [mitochondria]
   Genes: CPT2

423. (No2)
   0.0057438 prot_P23786 [extracellular] + pmet_HMR_2646 [mitochondria] => heptadecanoyl-CoA [mitochondria] + L-carnitine [mitochondria]
   Genes: CPT2

424. (reversible) (No2)
   0.0057438 prot_P23786 [extracellular] + pmet_HMR_2635_REV [mitochondria] => 7-hexadecenoyl-CoA [mitochondria] + L-carnitine [mitochondria]
   Genes: CPT2

425. (No2)
   0.0057438 prot_P23786 [extracellular] + pmet_HMR_2604 [mitochondria] => lauroyl-CoA [mitochondria] + L-carnitine [mitochondria]
   Genes: CPT2